faecalibacterium_taiwanense (brovolia/bacmodel): UDP-N-acetyl-D-glucosamine biosynthesis I
Organism: Faecalibacterium taiwanense
7 reactions and 4 genes.

reaction | equation | compartment | EC | gene rule | PMID
D-glucose-6-phosphate aldose-ketose-isomerase | D-glucose-6-phosphate ⇌ D-fructose-6-phosphate | cytosol | 5.3.1.9 | scaffold1_size448814_269 or scaffold8_size144476_58 | -
L-glutamine:D-fructose-6-phosphate isomerase (deaminating) | L-Glutamine + D-fructose-6-phosphate ⇌ L-Glutamate + D-Glucosamine phosphate | cytosol | 2.6.1.16 | scaffold2_size492260_282 | -
L-glutamine:D-fructose-6-phosphate isomerase (deaminating) | L-Glutamine + 6-O-phosphonato-beta-D-fructofuranose ⇌ L-Glutamate + D-Glucosamine phosphate | cytosol | 2.6.1.16 | scaffold2_size492260_282 | -
D-Glucosamine 1-phosphate 1,6-phosphomutase | D-Glucosamine1-phosphate ⇌ D-Glucosamine phosphate | cytosol | 5.4.2.10 | scaffold4_size319973_48 | -
beta-D-Glucose 6-phosphate ketol-isomerase | beta-D-Glucose 6-phosphate ⇌ D-fructose-6-phosphate | cytosol | 5.3.1.9 | scaffold1_size448814_269 or scaffold8_size144476_58 | -
alpha-D-Glucose 6-phosphate ketol-isomerase | D-glucose-6-phosphate ⇌ beta-D-Glucose 6-phosphate | cytosol | 5.3.1.9 | scaffold1_size448814_269 or scaffold8_size144476_58 | -
alpha-D-Glucose 6-phosphate ketol-isomerase | 6-O-phosphonato-alpha-D-glucopyranose ⇌ 6-O-phosphonato-beta-D-fructofuranose | cytosol | 5.3.1.9 | scaffold1_size448814_269 or scaffold8_size144476_58 | -